A KEGG organism pathway
Organism: Pasteurella multocida 36950 (Prokaryotes > Bacteria > other Gammaproteobacteria > Pasteurella)
Derived from the reference map by orthology, which does not show that the pathway is active here.

## Reaction sequence 1 (genes listed for only part of it)
(1) Pyruvate => (R)-2-Methylmalate. Reaction R07399. No gene is listed for this step.
(2) (R)-2-Methylmalate <=> 2-Methylmaleate. (R)-2-Methylmalate <=> 2-Methylmaleate + H2O (R03896, EC 4.2.1.35). Catalysed by 3-isopropylmalate/(R)-2-methylmalate dehydratase large subunit: leuC (Pmu_13830); 3-isopropylmalate/(R)-2-methylmalate dehydratase small subunit: leuD (Pmu_13850).
(3) 2-Methylmaleate <=> D-erythro-3-Methylmalate. 2-Methylmaleate + H2O <=> D-erythro-3-Methylmalate (R03898, EC 4.2.1.35). Catalysed by 3-isopropylmalate/(R)-2-methylmalate dehydratase large subunit: leuC; 3-isopropylmalate/(R)-2-methylmalate dehydratase small subunit: leuD.
(4) D-erythro-3-Methylmalate <=> 2-Oxobutanoate. 2-Oxobutanoate + CO2 + NADH + H+ <=> D-erythro-3-Methylmalate + NAD+ (R00994, EC 1.1.1.85). Catalysed by 3-isopropylmalate dehydrogenase: leuB (Pmu_13820).

## Further reactions
  Pyruvate => (S)-2-Acetolactate. (S)-2-Acetolactate + CO2 <=> 2 Pyruvate (R00226, EC 2.2.1.6). Catalysed by acetolactate synthase I/II/III large subunit: ilvI (Pmu_09560), ilvG (Pmu_18970); acetolactate synthase I/III small subunit: ilvH (Pmu_09550); acetolactate synthase II small subunit: ilvM (Pmu_18960).
  Itaconate <=> Itaconyl-CoA. ATP + Itaconate + CoA <=> ADP + Orthophosphate + Itaconyl-CoA (R02404, EC 6.2.1.5). Catalysed by succinyl-CoA synthetase alpha subunit: sucD (Pmu_10250); succinyl-CoA synthetase beta subunit: sucC (Pmu_10260).

Name of this pathway: C5-Branched dibasic acid metabolism - Pasteurella multocida 36950
KEGG pathway pmp00660
Class: Metabolism > Carbohydrate metabolism
